A KEGG organism pathway
Organism: Burkholderia multivorans ATCC 17616 (JGI) (Prokaryotes > Bacteria > Betaproteobacteria > Burkholderia)
Projected from a reference pathway through KEGG orthologs, so not all of it need apply to this organism.

## Reaction sequence 1
(1) beta-D-Glucose 6-phosphate => D-Glucono-1,5-lactone 6-phosphate. beta-D-Glucose 6-phosphate + NADP+ <=> D-Glucono-1,5-lactone 6-phosphate + NADPH + H+ (R02736, EC 1.1.1.363, 1.1.1.49). Catalysed by glucose-6-phosphate 1-dehydrogenase: Bmul_2431, Bmul_3354. Alternatively: beta-D-Glucose 6-phosphate + NAD+ <=> D-Glucono-1,5-lactone 6-phosphate + NADH + H+ (R10907, EC 1.1.1.363). Catalysed by glucose-6-phosphate 1-dehydrogenase: Bmul_2431, Bmul_3354.
(2) D-Glucono-1,5-lactone 6-phosphate => 6-Phospho-D-gluconate. D-Glucono-1,5-lactone 6-phosphate + H2O <=> 6-Phospho-D-gluconate (R02035, EC 3.1.1.31). Catalysed by 6-phosphogluconolactonase: Bmul_2432; 6-phosphogluconolactonase: Bmul_0955, Bmul_1090.
(3) 6-Phospho-D-gluconate => D-Ribulose 5-phosphate. 6-Phospho-D-gluconate + NADP+ <=> D-Ribulose 5-phosphate + CO2 + NADPH + H+ (R01528, EC 1.1.1.44). Catalysed by 6-phosphogluconate dehydrogenase: Bmul_4676. Alternatively: 6-Phospho-D-gluconate + NAD+ <=> D-Ribulose 5-phosphate + CO2 + NADH + H+ (R10221, EC 1.1.1.343). Catalysed by 6-phosphogluconate dehydrogenase: Bmul_4676.
(4) D-Ribulose 5-phosphate <=> D-Xylulose 5-phosphate (R01529, EC 5.1.3.1). Catalysed by ribulose-phosphate 3-epimerase: Bmul_2858.
(5) From the product of step 3: D-Ribulose 5-phosphate <=> D-Ribose 5-phosphate. D-Ribose 5-phosphate <=> D-Ribulose 5-phosphate (R01056, EC 5.3.1.6). Catalysed by ribose 5-phosphate isomerase A: Bmul_1683.
(6) D-Ribose 5-phosphate + D-Xylulose 5-phosphate <=> Sedoheptulose 7-phosphate + D-Glyceraldehyde 3-phosphate. Sedoheptulose 7-phosphate + D-Glyceraldehyde 3-phosphate <=> D-Ribose 5-phosphate + D-Xylulose 5-phosphate (R01641, EC 2.2.1.1). Catalysed by transketolase: Bmul_2748, Bmul_4990, Bmul_4991.
(7) Sedoheptulose 7-phosphate + D-Glyceraldehyde 3-phosphate <=> D-Erythrose 4-phosphate + D-Fructose 6-phosphate (R08575, EC 2.2.1.2). Catalysed by transaldolase: Bmul_0942.
(8) D-Erythrose 4-phosphate + D-Xylulose 5-phosphate <=> D-Fructose 6-phosphate + D-Glyceraldehyde 3-phosphate. D-Fructose 6-phosphate + D-Glyceraldehyde 3-phosphate <=> D-Erythrose 4-phosphate + D-Xylulose 5-phosphate (R01067, EC 2.2.1.1). Catalysed by transketolase: Bmul_2748, Bmul_4990, Bmul_4991.
(9) D-Fructose 6-phosphate <=> alpha-D-Glucose 6-phosphate. alpha-D-Glucose 6-phosphate <=> D-Fructose 6-phosphate (R13199, EC 5.3.1.9). Catalysed by glucose-6-phosphate isomerase: Bmul_1357.
(10) alpha-D-Glucose 6-phosphate <=> beta-D-Glucose 6-phosphate (R02739, EC 5.3.1.9). Catalysed by glucose-6-phosphate isomerase: Bmul_1357.

## Reaction sequence 2
(1) alpha-D-Glucose => alpha-D-Glucose 6-phosphate. ATP + alpha-D-Glucose <=> ADP + alpha-D-Glucose 6-phosphate (R01786, EC 2.7.1.2). Catalysed by glucokinase: Bmul_2433.
(2) alpha-D-Glucose 6-phosphate <=> D-Fructose 6-phosphate. Reaction R13199 (Bmul_1357), as in step 9 of reaction sequence 1.
(3) D-Fructose 6-phosphate => D-Fructose 1,6-bisphosphate. ATP + D-Fructose 6-phosphate <=> ADP + D-Fructose 1,6-bisphosphate (R00756, EC 2.7.1.11). Catalysed by 6-phosphofructokinase 2: Bmul_5875.
(4) D-Fructose 1,6-bisphosphate <=> Glycerone phosphate + D-Glyceraldehyde 3-phosphate (R01068, EC 4.1.2.13). Catalysed by fructose-bisphosphate aldolase, class II: Bmul_0672.
(5) Glycerone phosphate <=> D-Glyceraldehyde 3-phosphate. D-Glyceraldehyde 3-phosphate <=> Glycerone phosphate (R01015, EC 5.3.1.1). Catalysed by triosephosphate isomerase (TIM): Bmul_1026.
(6) D-Glyceraldehyde 3-phosphate <=> 3-Phospho-D-glyceroyl phosphate. D-Glyceraldehyde 3-phosphate + Orthophosphate + NAD+ <=> 3-Phospho-D-glyceroyl phosphate + NADH + H+ (R01061, EC 1.2.1.12). Catalysed by glyceraldehyde 3-phosphate dehydrogenase (phosphorylating): Bmul_2747.
(7) 3-Phospho-D-glyceroyl phosphate <=> 3-Phospho-D-glycerate. ATP + 3-Phospho-D-glycerate <=> ADP + 3-Phospho-D-glyceroyl phosphate (R01512, EC 2.7.2.3). Catalysed by phosphoglycerate kinase: Bmul_0670.
(8) 3-Phospho-D-glycerate <=> 2-Phospho-D-glycerate. 2-Phospho-D-glycerate <=> 3-Phospho-D-glycerate (R01518, EC 5.4.2.11). Catalysed by 2,3-bisphosphoglycerate-dependent phosphoglycerate mutase: Bmul_0446; 2,3-bisphosphoglycerate-dependent phosphoglycerate mutase: Bmul_2698.
(9) 2-Phospho-D-glycerate <=> Phosphoenolpyruvate. 2-Phospho-D-glycerate <=> Phosphoenolpyruvate + H2O (R00658, EC 4.2.1.11). Catalysed by enolase 1/2/3: Bmul_1163.
(10) Phosphoenolpyruvate => Pyruvate. ATP + Pyruvate <=> ADP + Phosphoenolpyruvate (R00200, EC 2.7.1.40). Catalysed by pyruvate kinase: Bmul_0671.

## Reaction sequence 3
(1) Acetyl-CoA + Oxaloacetate <=> Citrate. Citrate + CoA <=> Acetyl-CoA + H2O + Oxaloacetate (R00351, EC 2.3.3.1, 2.3.3.5). Catalysed by citrate synthase: Bmul_0761, Bmul_4643; 2-methylcitrate synthase: Bmul_3288.
(2) Citrate => Isocitrate. Citrate <=> cis-Aconitate + H2O (R01325, EC 4.2.1.3). Catalysed by aconitate hydratase: Bmul_4655; aconitate hydratase 2 / 2-methylisocitrate dehydratase: Bmul_5149. Then: Isocitrate <=> cis-Aconitate + H2O (R01900, EC 4.2.1.3). Catalysed by aconitate hydratase: Bmul_4655; aconitate hydratase 2 / 2-methylisocitrate dehydratase: Bmul_5149. Alternatively: Citrate <=> Isocitrate (R01324, EC 4.2.1.3). Catalysed by aconitate hydratase: Bmul_4655; aconitate hydratase 2 / 2-methylisocitrate dehydratase: Bmul_5149.
(3) Isocitrate => 2-Oxoglutarate. Isocitrate + NADP+ <=> Oxalosuccinate + NADPH + H+ (R01899, EC 1.1.1.42). Catalysed by isocitrate dehydrogenase: Bmul_0770, Bmul_0771. Then: Oxalosuccinate <=> 2-Oxoglutarate + CO2 (R00268, EC 1.1.1.42). Catalysed by isocitrate dehydrogenase: Bmul_0770, Bmul_0771. Alternatively: Isocitrate + NADP+ <=> 2-Oxoglutarate + CO2 + NADPH + H+ (R00267, EC 1.1.1.42). Catalysed by isocitrate dehydrogenase: Bmul_0770, Bmul_0771.
(4) 2-Oxoglutarate + Enzyme N6-(lipoyl)lysine => [Dihydrolipoyllysine-residue succinyltransferase] S-succinyldihydrolipoyllysine. 2-Oxoglutarate + Thiamin diphosphate <=> 3-Carboxy-1-hydroxypropyl-ThPP + CO2 (R00621, EC 1.2.4.2). Catalysed by 2-oxoglutarate dehydrogenase E1 component: Bmul_1747. Then: 3-Carboxy-1-hydroxypropyl-ThPP + Enzyme N6-(lipoyl)lysine <=> [Dihydrolipoyllysine-residue succinyltransferase] S-succinyldihydrolipoyllysine + Thiamin diphosphate (R03316, EC 1.2.4.2). Catalysed by 2-oxoglutarate dehydrogenase E1 component: Bmul_1747. Alternatively: 2-Oxoglutarate + Enzyme N6-(lipoyl)lysine <=> [Dihydrolipoyllysine-residue succinyltransferase] S-succinyldihydrolipoyllysine + CO2 (R01700, EC 1.2.4.2). Catalysed by 2-oxoglutarate dehydrogenase E1 component: Bmul_1747.
(5) [Dihydrolipoyllysine-residue succinyltransferase] S-succinyldihydrolipoyllysine => Succinyl-CoA + Enzyme N6-(dihydrolipoyl)lysine. Succinyl-CoA + Enzyme N6-(dihydrolipoyl)lysine <=> CoA + [Dihydrolipoyllysine-residue succinyltransferase] S-succinyldihydrolipoyllysine (R02570, EC 2.3.1.61). Catalysed by 2-oxoglutarate dehydrogenase E2 component (dihydrolipoamide succinyltransferase): Bmul_1746.
(6) Enzyme N6-(dihydrolipoyl)lysine => Enzyme N6-(lipoyl)lysine. Enzyme N6-(dihydrolipoyl)lysine + NAD+ <=> Enzyme N6-(lipoyl)lysine + NADH + H+ (R07618, EC 1.8.1.4). Catalysed by dihydrolipoyl dehydrogenase: Bmul_1135, Bmul_1745, Bmul_3949.
(7) Succinyl-CoA <=> Succinate. ATP + Succinate + CoA <=> ADP + Orthophosphate + Succinyl-CoA (R00405, EC 6.2.1.5). Catalysed by succinyl-CoA synthetase alpha subunit: Bmul_0654; succinyl-CoA synthetase beta subunit: Bmul_0653. Alternatively: Succinyl-CoA + Acetate <=> Acetyl-CoA + Succinate (R10343, EC 2.8.3.18). Catalysed by succinyl-CoA:acetate CoA-transferase: Bmul_4466.
(8) Succinate <=> Fumarate. Quinone + Succinate <=> Hydroquinone + Fumarate (R02164, EC 1.3.5.1). Catalysed by succinate dehydrogenase flavoprotein subunit: Bmul_4646, Bmul_5838; succinate dehydrogenase iron-sulfur subunit: Bmul_4645, Bmul_5498, Bmul_5773, Bmul_5837; succinate dehydrogenase cytochrome b subunit: Bmul_4648, Bmul_5840; succinate dehydrogenase membrane anchor subunit: Bmul_4647, Bmul_5839.
(9) Fumarate <=> (S)-Malate. (S)-Malate <=> Fumarate + H2O (R01082, EC 4.2.1.2). Catalysed by fumarate hydratase, class I: Bmul_1082; fumarate hydratase, class II: Bmul_2213.
(10) (S)-Malate <=> Oxaloacetate. (S)-Malate + NAD+ <=> Oxaloacetate + NADH + H+ (R00342, EC 1.1.1.37). Catalysed by malate dehydrogenase: Bmul_4651.

## Reaction sequence 4
(1) Oxaloacetate + Propanoyl-CoA <=> 2-Methylcitrate. 2-Methylcitrate + CoA <=> Propanoyl-CoA + Oxaloacetate + H2O (R00931, EC 2.3.3.5). Catalysed by 2-methylcitrate synthase: Bmul_3288.
(2) 2-Methylcitrate => 2-Methyl-trans-aconitate. 2-Methylcitrate <=> 2-Methyl-trans-aconitate + H2O (R11263, EC 4.2.1.117). Catalysed by 2-methylcitrate dehydratase (2-methyl-trans-aconitate forming): Bmul_3289.
(3) 2-Methyl-trans-aconitate <=> (Z)-But-2-ene-1,2,3-tricarboxylate (R11264, EC 5.3.3.-). Catalysed by 2-methylaconitate isomerase: Bmul_3290.
Alternative to steps 2-3: 2-Methylcitrate => (Z)-But-2-ene-1,2,3-tricarboxylate. 2-Methylcitrate <=> (Z)-But-2-ene-1,2,3-tricarboxylate + H2O (R04424, EC 4.2.1.79). Catalysed by 2-methylcitrate dehydratase: Bmul_4654.
(4) (Z)-But-2-ene-1,2,3-tricarboxylate <=> (2S,3R)-3-Hydroxybutane-1,2,3-tricarboxylate. (2S,3R)-3-Hydroxybutane-1,2,3-tricarboxylate <=> (Z)-But-2-ene-1,2,3-tricarboxylate + H2O (R04425, EC 4.2.1.99). Catalysed by aconitate hydratase 2 / 2-methylisocitrate dehydratase: Bmul_5149; aconitate hydratase A / 2-methylisocitrate dehydratase: Bmul_4655.
(5) (2S,3R)-3-Hydroxybutane-1,2,3-tricarboxylate <=> Succinate. (2S,3R)-3-Hydroxybutane-1,2,3-tricarboxylate <=> Pyruvate + Succinate (R00409, EC 4.1.3.30). Catalysed by isocitrate/methylisocitrate lyase: Bmul_1229; methylisocitrate lyase: Bmul_3287.
(6) Succinate <=> Fumarate. Reaction R02164 (Bmul_4646, Bmul_5838, Bmul_4645, Bmul_5498, Bmul_5773, Bmul_5837, Bmul_4648, Bmul_5840, Bmul_4647, Bmul_5839), as in step 8 of reaction sequence 3.
(7) Fumarate <=> (S)-Malate. Reaction R01082 (Bmul_1082, Bmul_2213), as in step 9 of reaction sequence 3.
(8) (S)-Malate <=> Oxaloacetate. Reaction R00342 (Bmul_4651), as in step 10 of reaction sequence 3.

## Reaction sequence 5
(1) Acetyl-CoA + Oxaloacetate <=> Citrate. Reaction R00351 (Bmul_0761, Bmul_4643, Bmul_3288), as in step 1 of reaction sequence 3.
(2) Citrate => cis-Aconitate. Reaction R01325 (Bmul_4655, Bmul_5149), as in step 2 of reaction sequence 3.
(3) cis-Aconitate => Isocitrate. Reaction R01900 (Bmul_4655, Bmul_5149), as in step 2 of reaction sequence 3.
(4) Isocitrate => Glyoxylate. Isocitrate <=> Succinate + Glyoxylate (R00479, EC 4.1.3.1). Catalysed by isocitrate/methylisocitrate lyase: Bmul_1229.
(5) Acetyl-CoA + Glyoxylate <=> (S)-Malate. (S)-Malate + CoA <=> Acetyl-CoA + H2O + Glyoxylate (R00472, EC 2.3.3.9). Catalysed by malate synthase: Bmul_1225, Bmul_3189.
(6) (S)-Malate <=> Oxaloacetate. Reaction R00342 (Bmul_4651), as in step 10 of reaction sequence 3.

## Reaction sequence 6
(1) beta-D-Glucose 6-phosphate => D-Glucono-1,5-lactone 6-phosphate. Reaction R02736 (Bmul_2431, Bmul_3354), as in step 1 of reaction sequence 1.
(2) D-Glucono-1,5-lactone 6-phosphate => 6-Phospho-D-gluconate. Reaction R02035 (Bmul_2432, Bmul_0955, Bmul_1090), as in step 2 of reaction sequence 1.
(3) 6-Phospho-D-gluconate => 2-Dehydro-3-deoxy-6-phospho-D-gluconate. 6-Phospho-D-gluconate <=> 2-Dehydro-3-deoxy-6-phospho-D-gluconate + H2O (R02036, EC 4.2.1.12). Catalysed by phosphogluconate dehydratase: Bmul_2723.
(4) 2-Dehydro-3-deoxy-6-phospho-D-gluconate <=> D-Glyceraldehyde 3-phosphate + Pyruvate (R05605, EC 4.1.2.14). Catalysed by 2-dehydro-3-deoxyphosphogluconate aldolase / (4S)-4-hydroxy-2-oxoglutarate aldolase: Bmul_2722.

## Reaction sequence 7
(1) Glycine + Lipoylprotein <=> [Protein]-S8-aminomethyldihydrolipoyllysine + CO2 (R03425, EC 1.4.4.2). Catalysed by glycine cleavage system P protein (glycine dehydrogenase): Bmul_0141.
(2) [Protein]-S8-aminomethyldihydrolipoyllysine + Tetrahydrofolate <=> Dihydrolipoylprotein + 5,10-Methylenetetrahydrofolate + Ammonia (R04125, EC 2.1.2.10). Catalysed by glycine cleavage system T protein (aminomethyltransferase): Bmul_0143.
(3) Dihydrolipoylprotein => Lipoylprotein. Dihydrolipoylprotein + NAD+ <=> Lipoylprotein + NADH + H+ (R03815, EC 1.8.1.4). Catalysed by dihydrolipoyl dehydrogenase: Bmul_1135, Bmul_1745, Bmul_3949.
(4) From the substrate of step 2: Glycine + Tetrahydrofolate => Ammonia + 5,10-Methylenetetrahydrofolate. Glycine + Tetrahydrofolate + NAD+ <=> 5,10-Methylenetetrahydrofolate + Ammonia + CO2 + NADH + H+ (R01221, EC 1.4.1.27). Catalysed by glycine cleavage system P protein (glycine dehydrogenase): Bmul_0141; dihydrolipoyl dehydrogenase: Bmul_1135, Bmul_1745, Bmul_3949; glycine cleavage system T protein (aminomethyltransferase): Bmul_0143; glycine cleavage system H protein: Bmul_0142.

## Reaction sequence 8
(1) 3-Phospho-D-glycerate => 3-Phosphonooxypyruvate. 3-Phospho-D-glycerate + NAD+ <=> 3-Phosphonooxypyruvate + NADH + H+ (R01513, EC 1.1.1.95). Catalysed by D-3-phosphoglycerate dehydrogenase / 2-oxoglutarate reductase: Bmul_3129, Bmul_4705.
(2) 3-Phosphonooxypyruvate => O-Phospho-L-serine. O-Phospho-L-serine + 2-Oxoglutarate <=> 3-Phosphonooxypyruvate + L-Glutamate (R04173, EC 2.6.1.52). Catalysed by phosphoserine aminotransferase: Bmul_2262.
(3) O-Phospho-L-serine => L-Serine. O-Phospho-L-serine + H2O <=> L-Serine + Orthophosphate (R00582, EC 3.1.3.3). Catalysed by phosphoserine phosphatase: Bmul_1492.

## Reaction sequence 9
(1) Acetyl-CoA <=> Acetyl phosphate. Acetyl-CoA + Orthophosphate <=> CoA + Acetyl phosphate (R00230, EC 2.3.1.8). Catalysed by phosphate acetyltransferase: Bmul_4517, Bmul_5746, Bmul_5893.
(2) Acetyl phosphate <=> Acetate. ATP + Acetate <=> ADP + Acetyl phosphate (R00315, EC 2.7.2.1). Catalysed by acetate kinase: Bmul_5745, Bmul_5754, Bmul_5898.

## Reaction sequence 10 (genes listed for only part of it)
(1) CO2 + D-Ribulose 1,5-bisphosphate => 3-Phospho-D-glycerate. Reaction R00024. No gene is listed for this step.
(2) 3-Phospho-D-glycerate <=> 3-Phospho-D-glyceroyl phosphate. Reaction R01512 (Bmul_0670), as in step 7 of reaction sequence 2.
(3) 3-Phospho-D-glyceroyl phosphate <=> D-Glyceraldehyde 3-phosphate. Reaction R01061 (Bmul_2747), as in step 6 of reaction sequence 2.
(4) D-Glyceraldehyde 3-phosphate <=> Glycerone phosphate. Reaction R01015 (Bmul_1026), as in step 5 of reaction sequence 2.
(5) D-Glyceraldehyde 3-phosphate + Glycerone phosphate <=> D-Fructose 1,6-bisphosphate. Reaction R01068 (Bmul_0672), as in step 4 of reaction sequence 2.
(6) D-Fructose 1,6-bisphosphate => D-Fructose 6-phosphate. D-Fructose 1,6-bisphosphate + H2O <=> D-Fructose 6-phosphate + Orthophosphate (R00762, EC 3.1.3.11). Catalysed by fructose-1,6-bisphosphatase I: Bmul_2381.
(7) D-Fructose 6-phosphate + D-Glyceraldehyde 3-phosphate <=> D-Erythrose 4-phosphate + D-Xylulose 5-phosphate. Reaction R01067 (Bmul_2748, Bmul_4990, Bmul_4991), as in step 8 of reaction sequence 1.
(8) D-Erythrose 4-phosphate + Glycerone phosphate => Sedoheptulose 1,7-bisphosphate. Sedoheptulose 1,7-bisphosphate <=> Glycerone phosphate + D-Erythrose 4-phosphate (R01829, EC 4.1.2.13). Catalysed by fructose-bisphosphate aldolase, class II: Bmul_0672.
(9) From the product of step 7: D-Erythrose 4-phosphate + D-Fructose 6-phosphate <=> Sedoheptulose 7-phosphate + D-Glyceraldehyde 3-phosphate. Reaction R08575 (Bmul_0942), as in step 7 of reaction sequence 1.
(10) From the product of step 8: Sedoheptulose 1,7-bisphosphate => Sedoheptulose 7-phosphate. Reaction R01845. No gene is listed for this step.
(11) Sedoheptulose 7-phosphate + D-Glyceraldehyde 3-phosphate <=> D-Ribose 5-phosphate + D-Xylulose 5-phosphate. Reaction R01641 (Bmul_2748, Bmul_4990, Bmul_4991), as in step 6 of reaction sequence 1.
(12) D-Ribose 5-phosphate <=> D-Ribulose 5-phosphate. Reaction R01056 (Bmul_1683), as in step 5 of reaction sequence 1.
(13) From the product of step 11: D-Xylulose 5-phosphate <=> D-Ribulose 5-phosphate. Reaction R01529 (Bmul_2858), as in step 4 of reaction sequence 1.
(14) D-Ribulose 5-phosphate => D-Ribulose 1,5-bisphosphate. Reaction R01523. No gene is listed for this step.

## Reaction sequence 11 (genes listed for only part of it)
(1) Phosphoenolpyruvate => Oxaloacetate. Orthophosphate + Oxaloacetate <=> H2O + Phosphoenolpyruvate + CO2 (R00345, EC 4.1.1.31). Catalysed by phosphoenolpyruvate carboxylase: Bmul_0868.
(2) Oxaloacetate <=> (S)-Malate. Reaction R00343. No gene is listed for this step.
(3) (S)-Malate <=> Pyruvate + CO2. (S)-Malate + NADP+ <=> Pyruvate + CO2 + NADPH + H+ (R00216, EC 1.1.1.40). Catalysed by malate dehydrogenase (oxaloacetate-decarboxylating)(NADP+): Bmul_0220, Bmul_2754.
(4) Pyruvate => Phosphoenolpyruvate. Reaction R00206. No gene is listed for this step.

## Further reactions
Acetyl-CoA => Malonyl-CoA. ATP + Acetyl-CoA + HCO3- <=> ADP + Orthophosphate + Malonyl-CoA (R00742, EC 6.4.1.2). Catalysed by acetyl-CoA carboxylase, biotin carboxylase subunit: Bmul_0367, Bmul_2780; acetyl-CoA carboxylase carboxyl transferase subunit alpha: Bmul_1205; acetyl-CoA carboxylase carboxyl transferase subunit beta: Bmul_4619; acetyl-CoA carboxylase biotin carboxyl carrier protein: Bmul_0368, Bmul_2779.
(S)-3-Hydroxybutanoyl-CoA <=> Acetoacetyl-CoA. (S)-3-Hydroxybutanoyl-CoA + NAD+ <=> Acetoacetyl-CoA + NADH + H+ (R01975, EC 1.1.1.35). Catalysed by 3-hydroxyacyl-CoA dehydrogenase: Bmul_0424, Bmul_0579, Bmul_1368.
Acetoacetyl-CoA <=> Acetyl-CoA. 2 Acetyl-CoA <=> CoA + Acetoacetyl-CoA (R00238, EC 2.3.1.9). Catalysed by acetyl-CoA C-acetyltransferase: Bmul_0543, Bmul_1370, Bmul_1484, Bmul_2462, Bmul_5347, Bmul_5365.
Pyruvate => Phosphoenolpyruvate. ATP + Pyruvate + H2O <=> AMP + Phosphoenolpyruvate + Orthophosphate (R00199, EC 2.7.9.2). Catalysed by pyruvate, water dikinase: Bmul_1274, Bmul_5940.
Acetoacetyl-CoA <=> (R)-3-Hydroxybutanoyl-CoA. (R)-3-Hydroxybutanoyl-CoA + NADP+ <=> Acetoacetyl-CoA + NADPH + H+ (R01977, EC 1.1.1.36). Catalysed by acetoacetyl-CoA reductase: Bmul_0544, Bmul_1485, Bmul_5756, Bmul_5895.
Hydrogen peroxide => Oxygen. 2 Hydrogen peroxide <=> Oxygen + 2 H2O (R00009, EC 1.11.1.6). Catalysed by catalase: Bmul_0006, Bmul_2003.
Glycine => L-Serine. 5,10-Methylenetetrahydrofolate + Glycine + H2O <=> Tetrahydrofolate + L-Serine (R00945, EC 2.1.2.1). Catalysed by glycine hydroxymethyltransferase: Bmul_2581, Bmul_3546.
Acetate => Acetyl-CoA. ATP + Acetate + CoA <=> AMP + Diphosphate + Acetyl-CoA (R00235, EC 6.2.1.1). Catalysed by acetyl-CoA synthetase: Bmul_1085, Bmul_1992, Bmul_3657, Bmul_5345, Bmul_5976.
10-Formyltetrahydrofolate => 5,10-Methenyltetrahydrofolate. 5,10-Methenyltetrahydrofolate + H2O <=> 10-Formyltetrahydrofolate + H+ (R01655, EC 3.5.4.9). Catalysed by methylenetetrahydrofolate dehydrogenase (NADP+) / methenyltetrahydrofolate cyclohydrolase: Bmul_1130.
5,10-Methenyltetrahydrofolate => 5,10-Methylenetetrahydrofolate. 5,10-Methylenetetrahydrofolate + NADP+ <=> 5,10-Methenyltetrahydrofolate + NADPH (R01220, EC 1.5.1.5). Catalysed by methylenetetrahydrofolate dehydrogenase (NADP+) / methenyltetrahydrofolate cyclohydrolase: Bmul_1130.
5,10-Methylenetetrahydrofolate => 5-Methyltetrahydrofolate. 5-Methyltetrahydrofolate + NAD+ <=> 5,10-Methylenetetrahydrofolate + NADH + H+ (R07168, EC 1.5.1.54). Catalysed by methylenetetrahydrofolate reductase (NADH): Bmul_0182.
3-Oxopropanoate => Acetyl-CoA. 3-Oxopropanoate + CoA + NAD+ <=> Acetyl-CoA + CO2 + NADH + H+ (R00705, EC 1.2.1.18, 1.2.1.27). Catalysed by malonate-semialdehyde dehydrogenase (acetylating) / methylmalonate-semialdehyde dehydrogenase: Bmul_1883, Bmul_3658, Bmul_4293, Bmul_4542.
3-Oxopropanoate => Acetyl-CoA. 3-Oxopropanoate + CoA + NADP+ <=> Acetyl-CoA + CO2 + NADPH + H+ (R00706, EC 1.2.1.18). Catalysed by malonate-semialdehyde dehydrogenase (acetylating) / methylmalonate-semialdehyde dehydrogenase: Bmul_1883, Bmul_3658, Bmul_4293, Bmul_4542.
2-Dehydro-3-deoxy-D-gluconate => 2-Dehydro-3-deoxy-6-phospho-D-gluconate. ATP + 2-Dehydro-3-deoxy-D-gluconate <=> ADP + 2-Dehydro-3-deoxy-6-phospho-D-gluconate (R01541, EC 2.7.1.45). Catalysed by 2-dehydro-3-deoxygluconokinase: Bmul_1489, Bmul_1526.
Glycerone => Glycerone phosphate. ATP + Glycerone <=> ADP + Glycerone phosphate (R01011, EC 2.7.1.29). Catalysed by triose/dihydroxyacetone kinase / FAD-AMP lyase (cyclizing): Bmul_6137.
L-Serine => O-Acetyl-L-serine. L-Serine + Acetyl-CoA <=> O-Acetyl-L-serine + CoA (R00586, EC 2.3.1.30). Catalysed by serine O-acetyltransferase: Bmul_1198, Bmul_5293.
D-Ribose 5-phosphate <=> 5-Phospho-alpha-D-ribose 1-diphosphate. ATP + D-Ribose 5-phosphate <=> AMP + 5-Phospho-alpha-D-ribose 1-diphosphate (R01049, EC 2.7.6.1). Catalysed by ribose-phosphate pyrophosphokinase: Bmul_0513, Bmul_5925.
2-Oxoglutarate <=> L-Glutamate. L-Glutamate + NADP+ + H2O <=> 2-Oxoglutarate + Ammonia + NADPH + H+ (R00248, EC 1.4.1.3). Catalysed by glutamate dehydrogenase (NAD(P)+): Bmul_2715.
Pyruvate => Acetyl-CoA. Pyruvate + CoA + NAD+ <=> Acetyl-CoA + CO2 + NADH + H+ (R00209, EC 1.2.1.104). Catalysed by pyruvate dehydrogenase E1 component: Bmul_1133; dihydrolipoyl dehydrogenase: Bmul_1135, Bmul_1745, Bmul_3949; pyruvate dehydrogenase E2 component (dihydrolipoyllysine-residue acetyltransferase): Bmul_1134, Bmul_1436.
Crotonoyl-CoA => Butanoyl-CoA. Butanoyl-CoA + NAD+ <=> Crotonoyl-CoA + NADH + H+ (R01171, EC 1.3.1.44). Catalysed by enoyl-[acyl-carrier protein] reductase / trans-2-enoyl-CoA reductase (NAD+): Bmul_3324.
(S)-3-Hydroxybutanoyl-CoA <=> Acetoacetyl-CoA. (S)-3-Hydroxybutanoyl-CoA + NADP+ <=> Acetoacetyl-CoA + NADPH + H+ (R01976, EC 1.1.1.157). Catalysed by 3-hydroxybutyryl-CoA dehydrogenase: Bmul_4125, Bmul_5066, Bmul_5366.
D-Glyceraldehyde 3-phosphate => 3-Phospho-D-glycerate. D-Glyceraldehyde 3-phosphate + NADP+ + H2O <=> 3-Phospho-D-glycerate + NADPH + H+ (R01058, EC 1.2.1.9). Catalysed by glyceraldehyde-3-phosphate dehydrogenase (NADP+): Bmul_5161.
2-Oxoglutarate => Succinyl-CoA. 2-Oxoglutarate + CoA + NAD+ <=> Succinyl-CoA + CO2 + NADH + H+ (R08549, EC 1.2.1.105). Catalysed by 2-oxoglutarate dehydrogenase E1 component: Bmul_1747; dihydrolipoyl dehydrogenase: Bmul_1135, Bmul_1745, Bmul_3949; 2-oxoglutarate dehydrogenase E2 component (dihydrolipoamide succinyltransferase): Bmul_1746.
alpha-D-Glucose 6-phosphate <=> beta-D-Fructose 6-phosphate (R02740, EC 5.3.1.9). Catalysed by glucose-6-phosphate isomerase: Bmul_1357.
L-Serine => Ammonia + Pyruvate. L-Serine <=> Pyruvate + Ammonia (R00220, EC 4.3.1.17, 4.3.1.19). Catalysed by L-serine dehydratase: Bmul_0139, Bmul_3503; threonine dehydratase: Bmul_0562, Bmul_1325, Bmul_6145.
Formate => CO2. Formate + NAD+ <=> H+ + CO2 + NADH (R00519, EC 1.17.1.9). Catalysed by formate dehydrogenase: Bmul_5420; formate dehydrogenase major subunit: Bmul_2366, Bmul_4597, Bmul_4598; formate dehydrogenase iron-sulfur subunit: Bmul_2365, Bmul_4596; formate dehydrogenase subunit delta: Bmul_2367; formate dehydrogenase subunit gamma: Bmul_2364, Bmul_4595.
D-Gluconic acid => 6-Phospho-D-gluconate. ATP + D-Gluconic acid <=> ADP + 6-Phospho-D-gluconate (R01737, EC 2.7.1.12). Catalysed by gluconokinase: Bmul_2720.
Formaldehyde => Formate. S-Formylglutathione + H2O <=> Formate + Glutathione (R00527, EC 3.1.2.12). Catalysed by S-formylglutathione hydrolase: Bmul_0694.
Formaldehyde => Formate. Formaldehyde + NAD+ + H2O <=> Formate + NADH + H+ (R00604, EC 1.2.1.46). Catalysed by glutathione-independent formaldehyde dehydrogenase: Bmul_3539.
Formaldehyde => Formate. S-(Hydroxymethyl)glutathione + NAD+ <=> S-Formylglutathione + NADH + H+ (R06983, EC 1.1.1.284). Catalysed by S-(hydroxymethyl)glutathione dehydrogenase / alcohol dehydrogenase: Bmul_0693, Bmul_5633.
Links beta-D-Glucose and D-Glucono-1,5-lactone. beta-D-Glucose + NAD+ <=> D-Glucono-1,5-lactone + NADH + H+ (R01520, EC 1.1.1.47). Catalysed by glucose 1-dehydrogenase: Bmul_0907.
D-Glucono-1,5-lactone => D-Gluconic acid. D-Glucono-1,5-lactone + H2O <=> D-Gluconic acid (R01519, EC 3.1.1.17). Catalysed by gluconolactonase: Bmul_4704.
Links beta-D-Glucose and D-Glucono-1,5-lactone. beta-D-Glucose + NADP+ <=> D-Glucono-1,5-lactone + NADPH + H+ (R01521, EC 1.1.1.47). Catalysed by glucose 1-dehydrogenase: Bmul_0907.

Name of this pathway: Carbon metabolism - Burkholderia multivorans ATCC 17616 (JGI)
KEGG pathway bmu01200
Class: Pathway map

Carbon metabolism is the most basic aspect of life. This map presents an overall view of central carbon metabolism, where the number of carbons is shown for each compound denoted by a circle, excluding a cofactor (CoA, CoM, THF, or THMPT) that is replaced by an asterisk. The map contains carbon utilization pathways of glycolysis (map00010), pentose phosphate pathway (map00030), and citrate cycle (map00020), and six known carbon fixation pathways (map00710 and map00720) as well as some pathways of methane metabolism (map00680). The six carbon fixation pathways are: (1) reductive pentose phosphate cycle (Calvin cycle) in plants and cyanobacteria that perform oxygenic photosynthesis, (2) reductive citrate cycle in photosynthetic green sulfur bacteria and some chemolithoautotrophs, (3) 3-hydroxypropionate bi-cycle in photosynthetic green nonsulfur bacteria, two variants of 4-hydroxybutyrate pathways in Crenarchaeota called (4) hydroxypropionate-hydroxybutyrate cycle and (5) dicarboxylate-hydroxybutyrate cycle, and (6) reductive acetyl-CoA pathway in methanogenic bacteria.

## Modules complete in this genome
Serine biosynthesis, glycerate-3P => serine (M00020)
Citrate cycle, first carbon oxidation, oxaloacetate => 2-oxoglutarate (M00010)
Citrate cycle, second carbon oxidation, 2-oxoglutarate => oxaloacetate (M00011)
Glyoxylate cycle (M00012)
Glycolysis, core module involving three-carbon compounds (M00002)
Pentose phosphate pathway (Pentose phosphate cycle) (M00004)
PRPP biosynthesis, ribose-5P => PRPP (M00005)
Pentose phosphate pathway, oxidative phase, glucose-6P => ribulose-5P (M00006)
Glycolysis (Embden-Meyerhof pathway), glucose => pyruvate (M00001)
Pentose phosphate pathway, non-oxidative phase, fructose-6P => ribose-5P (M00007)
Entner-Doudoroff pathway, glucose-6P => glyceraldehyde-3P + pyruvate (M00008)
Citrate cycle (TCA cycle, Krebs cycle) (M00009)
Glycine cleavage system (M00621)
Phosphate acetyltransferase-acetate kinase pathway, acetyl-CoA => acetate (M00579)
CAM (Crassulacean acid metabolism), dark (M00168)
Pyruvate oxidation, pyruvate => acetyl-CoA (M00307)
Methylcitrate cycle (M00982)
